Organism: Prevotella pallens ATCC 700821
Category: Metabolite Pathway / Metabolic
Propagated by homology from SMP0001758

## Summary
Phospholipids are membrane components in E. coli. The major phospholipids of E. coli are phosphatidylethanolamine, phosphatidylglycerol, and cardiolipin. All phospholipids contain sn-glycerol-3-phosphate esterified with fatty acids at the sn-1 and sn-2 positions. The reaction starts from a glycerone phosphate (dihydroxyacetone phosphate) produced in glycolysis. The glycerone phosphate is transformed into an sn-glycerol 3-phosphate (glycerol 3 phosphate) by NADPH-driven glycerol-3-phosphate dehydrogenase. sn-Glycerol 3-phosphate is transformed to a 1-acyl-sn-glycerol 3-phosphate (lysophosphatidic acid). This can be achieved by an sn-glycerol-3-phosphate acyltransferase that interacts either with a long-chain acyl-CoA or with an acyl-[acp]. The 1-acyl-sn-glycerol 3-phosphate is transformed into a 1,2-diacyl-sn-glycerol 3-phosphate (phosphatidic acid) through a 1-acylglycerol-3-phosphate O-acyltransferase. This compound is then converted into a CPD-diacylglycerol through a CTP phosphatidate cytididyltransferase. CPD-diacylglycerol can be transformed either into an L-1-phosphatidylserine or an L-1-phosphatidylglycerol-phosphate through a phosphatidylserine synthase or a phosphatidylglycerophosphate synthase, respectively. The L-1-phosphatidylserine transforms into L-1-phosphatidylethanolamine through a phosphatidylserine decarboxylase. On the other hand, L-1-phosphatidylglycerol-phosphate gets transformed into an L-1-phosphatidyl-glycerol through a phosphatidylglycerophosphatase. These 2 products combine to produce a cardiolipin and an ethanolamine. The L-1 phosphatidyl-glycerol can also interact with cardiolipin synthase resulting in a glycerol and a cardiolipin.

Pathway: Phospholipid Biosynthesis CL(10:0/10:0/10:0/10:0) (SMP0552494)